2702.172 (emmamglass/bacterialvaginosis_interactions): Glycolysis / Gluconeogenesis
Organism: Gardnerella vaginalis
18 reactions and 31 genes.
The model file names no subsystems; reactions are grouped by the subsystem or pathway that their identifiers have in BiGG, VMH, KEGG or MetaCyc, so a group may be only a fragment of its pathway.
Identifiers like bths:CNY62_11350 are KEGG genes, often of other species, which seem to stand in for this genome's matching genes.

reaction | equation | compartment | EC | gene rule | PMID
2-Phospho-D-glycerate 2,3-phosphomutase | 3-Phosphoglycerate <-> 2-Phospho-D-glycerate | cytosol | 5.4.2.1, 5.4.2.11, 5.4.2.12 | bths:CNY62_11350 or ccz:CCALI_02366 or gvg:HMPREF0421_20538 or bcho:BcFMB_06125 or mib:UY43_C0001G0586 | -
14-3-2-protein | 2-Phospho-D-glycerate <-> H2O + Phosphoenolpyruvate | cytosol | 4.2.1.11 | gvg:HMPREF0421_20718 | -
ATP:pyruvate 2-O-phosphotransferase | ADP + Phosphoenolpyruvate + H+ <-> ATP + Pyruvate | cytosol | 2.7.1.40 | gvg:HMPREF0421_20976 | -
(S)-Lactate:NAD+ oxidoreductase | L-Lactate + NAD <-> NADH + Pyruvate + H+ | cytosol | 1.1.1.27 | gvh:HMPREF9231_0845 or gvg:HMPREF0421_20527 | -
pyruvate dehydrogenase E1 component alpha subunit | Pyruvate + TPP + H+ -> CO2 + 2-Hydroxyethyl-ThPP | cytosol | 1.2.4.1, 2.2.1.6, 4.1.1.1 | gvg:HMPREF0421_20896 | -
1,6-Diphosphofructose aldolase | 1,6-di-O-phosphonato-beta-D-fructofuranose <-> Glycerone-phosphate + Glyceraldehyde3-phosphate | cytosol | 4.1.2.13 | gvh:HMPREF9231_1338 | -
Triosephosphate Isomerase | Glyceraldehyde3-phosphate <-> Glycerone-phosphate | cytosol | 5.3.1.1 | gvg:HMPREF0421_20768 or tgy:X802_05030 | -
3-phosphoglyceraldehyde dehydrogenase | NAD + Phosphate + Glyceraldehyde3-phosphate <-> 1,3-Bisphospho-D-glycerate + NADH + H+ | cytosol | 1.2.1.12, 1.2.1.59 | gvg:HMPREF0421_21168 | -
3-PGK | ATP + 3-Phosphoglycerate <-> ADP + 1,3-Bisphospho-D-glycerate | cytosol | 2.7.2.3 | gvg:HMPREF0421_20767 or dsd:GD606_04755 | -
ALCOHOL-DEHYDROG-RXN | Ethanol + NAD <-> NADH + H+ + Acetaldehyde | cytosol | 1.1.1.1, 1.1.1.71 | gvg:HMPREF0421_20841 or gvh:HMPREF9231_0240 | -
Phosphoglucomutase | Glucose-1-phosphate <-> D-glucose-6-phosphate | cytosol | 5.4.2.2, 5.4.2.5 | gvh:HMPREF9231_1168 or stur:STURON_00823 | -
Glucose-6-Phosphate Isomerase | D-glucose-6-phosphate <-> beta-D-Glucose 6-phosphate | cytosol | 5.1.3.15, 5.3.1.9 | gvh:HMPREF9231_0314 or vei:Veis_4222 | -
Glucokinase | ATP + beta-D-Glucose <-> beta-D-Glucose 6-phosphate + ADP + H+ | cytosol | 2.7.1.1, 2.7.1.2 | tto:Thethe_01622 or pmo:Pmob_0855 or art:Arth_0580 or cazo:G3A45_06055 or gvg:HMPREF0421_20897 or gvh:HMPREF9231_0053 or cth:Cthe_0390 | -
Glucose-6-Phosphate Isomerase | beta-D-Glucose 6-phosphate <-> D-fructose-6-phosphate | cytosol | 5.3.1.9 | gvh:HMPREF9231_0314 or vei:Veis_4222 | -
Aldose 1-epimerase | D-Glucose <-> beta-D-Glucose | cytosol | 5.1.3.3 | gvg:HMPREF0421_21170 | -
Alpha-D-Glucose-1-Phosphate Phosphohydrolase | H2O + Glucose-1-phosphate -> Phosphate + ALPHA-D-GLUCOSE | cytosol | 3.1.3.10 | gvh:HMPREF9231_1023 | -
ATP:alpha-D-glucose 6-phosphotransferase | ATP + ALPHA-D-GLUCOSE <-> 6-O-phosphonato-alpha-D-glucopyranose + ADP + H+ | cytosol | 2.7.1.1, 2.7.1.2 | tto:Thethe_01622 or pmo:Pmob_0855 or art:Arth_0580 or cazo:G3A45_06055 or gvg:HMPREF0421_20897 or gvh:HMPREF9231_0053 or cth:Cthe_0390 | -
RXN-6182 | 6-O-phosphonato-alpha-D-glucopyranose <-> 6-O-phosphonato-beta-D-fructofuranose | cytosol | 5.3.1.9 | gvh:HMPREF9231_0314 or vei:Veis_4222 | -